Pentose phosphate pathway in Veillonella parvula HSIVP1
Subsystem of 1316254.3 (emmamglass/PATHGENN), a genome-scale metabolic model of Veillonella parvula HSIVP1. It holds 13 reactions and 18 genes.
The model file names no subsystems; reactions are grouped by the subsystem or pathway that their identifiers have in BiGG, VMH, KEGG or MetaCyc, so a group may be only a fragment of its pathway.
Identifiers like vpr:Vpar_1545 are KEGG genes, often of other species, which seem to stand in for this genome's matching genes.

- Ribose 1-phosphate <-> alpha-D-Ribose 5-phosphate in the cytosol. Phosphoglucomutase (EC 5.4.2.2, 5.4.2.7), encoded by vpr:Vpar_1545 or salx:SALLE_v1c03860 or vpr:Vpar_0773.
- D-Xylulose5-phosphate + alpha-D-Ribose 5-phosphate <-> Glyceraldehyde3-phosphate + Sedoheptulose7-phosphate in the cytosol. Transketolase (EC 2.2.1.1), encoded by vpr:Vpar_0805 or vpr:Vpar_0806.
- D-Xylulose5-phosphate + D-Erythrose4-phosphate <-> 6-O-phosphonato-beta-D-fructofuranose + Glyceraldehyde3-phosphate in the cytosol. D-Fructose 6-phosphate:D-glyceraldehyde-3-phosphate glycolaldehyde transferase (EC 2.2.1.1), encoded by vpr:Vpar_0805 or vpr:Vpar_0806.
- Glyceraldehyde3-phosphate + Sedoheptulose7-phosphate <-> D-fructose-6-phosphate + D-Erythrose4-phosphate in the cytosol. Transaldolase (EC 2.2.1.2), encoded by vpr:Vpar_0515.
- deoxyribose-5-phosphate <-> Acetaldehyde + Glyceraldehyde3-phosphate in the cytosol. 2-Deoxy-D-Ribose-5-Phosphate Acetaldehyde-Lyase (D-Glyceraldehyde-3-Phosphate-Forming) (EC 4.1.2.4), encoded by vpr:Vpar_0407.
- D-Ribose + ATP <-> ADP + H+ + ribose-5-phosphate in the cytosol. Ribokinase (EC 2.7.1.15), encoded by vpr:Vpar_0109 or smr:Smar_0007.
- ribose-5-phosphate <-> D-Ribulose5-phosphate in the cytosol. 5-phosphoribose isomerase (EC 5.3.1.6), encoded by tte:TTE0146 or pcay:FRD00_24375 or vat:B7L28_05100 or vpr:Vpar_1094.
- 6-Phospho-D-gluconate + NADP <-> NADPH + CO2 + D-Ribulose5-phosphate in the cytosol. Phosphogluconate Dehydrogenase (Decarboxylating) (EC 1.1.1.351, 1.1.1.44), encoded by mkr:MKOR_00050 or snu:SPNA45_01674.
- D-Ribulose5-phosphate <-> D-Xylulose5-phosphate in the cytosol. Erythrose-4-Phosphate Epimerase (EC 5.1.3.1), encoded by vpr:Vpar_0855.
- ATP + ribose-5-phosphate <-> AMP + H+ + PRPP in the cytosol. 5-phosphoribose pyrophosphorylase (EC 2.7.6.1), encoded by vpr:Vpar_0608.
- 6-phospho-D-glucono-1-5-lactone + H2O <-> H+ + 6-Phospho-D-gluconate in the cytosol. 6-Phosphogluconolactonase (EC 3.1.1.31), encoded by vpr:Vpar_1447.
- deoxyribose-1-phosphate <-> deoxyribose-5-phosphate in the cytosol. 2-Deoxy-D-ribose 1-phosphate 1,5-phosphomutase (EC 5.4.2.7), encoded by vpr:Vpar_0773.
- deoxyribose-5-phosphate + ADP + H+ <-> Thyminose + ATP in the cytosol. Deoxyribokinase (EC 2.7.1.15), encoded by vpr:Vpar_0109 or smr:Smar_0007.

Genes: vpr:Vpar_0805, vpr:Vpar_0806, vpr:Vpar_1545, salx:SALLE_v1c03860, vpr:Vpar_0773, vpr:Vpar_0515, vpr:Vpar_0109, smr:Smar_0007, tte:TTE0146, pcay:FRD00_24375, vat:B7L28_05100, vpr:Vpar_1094, mkr:MKOR_00050, snu:SPNA45_01674, vpr:Vpar_0407, vpr:Vpar_0855, vpr:Vpar_0608, vpr:Vpar_1447